1496.17322.PATRIC.KEGGprot.bhi (csbl/cdifficile_diet_interactions): Pyruvate metabolism
Organism: an organism or community that the file does not name
9 reactions and 28 genes.
The model file names no subsystems; reactions are grouped by the subsystem or pathway that their identifiers have in BiGG, VMH, KEGG or MetaCyc, so a group may be only a fragment of its pathway.
The model names genes by KEGG entries, such as cdf:CD630_11340. These are probably homologs, not this organism's own genes.

- (R)-S-Lactoylglutathione <=> GSH + 2-Oxopropanal in the cytosol. (R)-S-Lactoylglutathione methylglyoxal-lyase (isomerizing) (EC 4.4.1.5), encoded by cdf:CD630_11340 or pdc:CDIF630_03933 or gfe:Gferi_04810 or pdu:PDUR_27595 or efc:EFAU004_01644.
- H2O + (R)-S-Lactoylglutathione <=> GSH + H+ + D-Lactate in the cytosol. Glyoxalase Ii (EC 3.1.2.6), encoded by cck:Ccar_10345 or ckl:CKL_3322 or dpi:BN4_11624 or hals:D7D81_11320 or cno:NT01CX_1846 or cdf:CD630_27420 or sdp:NCTC12225_02604 or paej:H70737_11670 or asul:DFR86_10350 or roc:HF520_14930 or amal:I607_02915 or haxi:HAALTHF_35130n or aaq:AOC05_04190.
- D-Lactate + NAD <=> NADH + Pyruvate + H+ in the cytosol. D-Lactate Dehydrogenase (EC 1.1.1.28), encoded by cdf:CD630_03940.
- ATP + Phosphate + Pyruvate => PPi + AMP + Phosphoenolpyruvate + 2 H+ in the cytosol. Ppdk (EC 2.7.9.1), encoded by cdc:CD196_2254.
- NTP + Pyruvate <=> NDP + Phosphoenolpyruvate + H+ in the cytosol. NTP:pyruvate O2-phosphotransferase (EC 2.7.1.40), encoded by cdc:CD196_3170.
- H2O + ATP + Pyruvate => Phosphate + AMP + Phosphoenolpyruvate + 3 H+ in the cytosol. ATP:pyruvate, water phosphotransferase (EC 2.7.9.2), encoded by bsu:BSU35190.
- L-Malate + NAD <=> NADH + CO2 + Pyruvate in the cytosol. 'malic' enzyme (EC 1.1.1.38, 1.1.1.39), encoded by pdc:CDIF630_01141.
- CoA + Pyruvate <=> Acetyl-CoA + Formate in the cytosol. Pyruvate Formate Lyase (EC 2.3.1.54), encoded by pca:Pcar_1397 or ctae:BGI42_07810 or cazo:G3A45_10220 or cdf:CD630_07590.
- L-Lactate <=> D-Lactate in the cytosol. Lactate Racemase (EC 5.1.2.1), encoded by cdf:CD630_11700.